Flavobacterium_sp__A33_bc77__testmultiplegenomes_RAST_fbamodel_SEED_model (TheMEMOLab/SalmonMicrobialGenomeAtlas_SMGA): Carotenoid biosynthesis
Organism: Flavobacterium sp.
4 reactions and 3 genes.
The model file names no subsystems; reactions are grouped by the subsystem or pathway that their identifiers have in BiGG, VMH, KEGG or MetaCyc, so a group may be only a fragment of its pathway.

reaction | equation | compartment | EC | gene rule | PMID
rxn01489_c0: Geranylgeranyl diphosphate geranylgeranyl diphosphate geranylgeranyltransferase | 2 Geranylgeranyl diphosphate → PPi + H+ + Prephytoene diphosphate | cytosol_0 | 2.5.1.32, 2.5.1.99 | Flavobacterium_sp._A33_bc77__testmultiplegenomes.RAST.CDS.3483 | -
rxn02945_c0: prephytoene diphosphate geranylgeranyl diphosphate geranylgeranyltransferase | Prephytoene diphosphate → PPi + H+ + 15-cis-Phytoene | cytosol_0 | 2.5.1.32 | Flavobacterium_sp._A33_bc77__testmultiplegenomes.RAST.CDS.3483 | -
rxn05031_c0: prephytoene diphosphate geranylgeranyl diphosphate geranylgeranyltransferase | Prephytoene diphosphate → PPi + H+ + Phytoene | cytosol_0 | 2.5.1.32 | Flavobacterium_sp._A33_bc77__testmultiplegenomes.RAST.CDS.3483 | -
rxn03646_c0: carotenoid beta end group lyase decyclizing | Lycopene ⇌ gamma-Carotene | cytosol_0 | 5.5.1.19 | Flavobacterium_sp._A33_bc77__testmultiplegenomes.RAST.CDS.2651 or Flavobacterium_sp._A33_bc77__testmultiplegenomes.RAST.CDS.2652 | -

Genes: Flavobacterium_sp._A33_bc77__testmultiplegenomes.RAST.CDS.3483, Flavobacterium_sp._A33_bc77__testmultiplegenomes.RAST.CDS.2651, Flavobacterium_sp._A33_bc77__testmultiplegenomes.RAST.CDS.2652